Microbial metabolism in diverse environments - Sinorhizobium numidicum (part 1 of 2)
KEGG pathway enu01120
Organism: Sinorhizobium numidicum (Prokaryotes > Bacteria > Alphaproteobacteria > Sinorhizobium)
The steps and any description are KEGG's general ones. This genome's genes are matched to them by orthology.
Class: Pathway map

Reductive pentose phosphate cycle (Calvin cycle) (module M00165, complete in this genome)
1) CO2 + D-Ribulose 1,5-bisphosphate <=> 3-Phospho-D-glycerate. D-Ribulose 1,5-bisphosphate + CO2 + H2O <=> 2 3-Phospho-D-glycerate (R00024, EC 4.1.1.39). Catalysed by ribulose-bisphosphate carboxylase large chain: PYH37_001426; ribulose-bisphosphate carboxylase small chain: PYH37_001427.
2) 3-Phospho-D-glycerate <=> 3-Phospho-D-glyceroyl phosphate. ATP + 3-Phospho-D-glycerate <=> ADP + 3-Phospho-D-glyceroyl phosphate (R01512, EC 2.7.2.3). Catalysed by phosphoglycerate kinase: PYH37_005321.
3) 3-Phospho-D-glyceroyl phosphate <=> D-Glyceraldehyde 3-phosphate. D-Glyceraldehyde 3-phosphate + Orthophosphate + NAD+ <=> 3-Phospho-D-glyceroyl phosphate + NADH + H+ (R01061, EC 1.2.1.12). Catalysed by glyceraldehyde 3-phosphate dehydrogenase (phosphorylating): gap (PYH37_005319).
4) D-Glyceraldehyde 3-phosphate <=> Glycerone phosphate (R01015, EC 5.3.1.1). Catalysed by triosephosphate isomerase (TIM): tpiA (PYH37_003685).
5) D-Glyceraldehyde 3-phosphate + Glycerone phosphate <=> D-Fructose 1,6-bisphosphate. D-Fructose 1,6-bisphosphate <=> Glycerone phosphate + D-Glyceraldehyde 3-phosphate (R01068, EC 4.1.2.13). Catalysed by fructose-bisphosphate aldolase, class I: PYH37_005322; fructose-bisphosphate aldolase, class II: fba (PYH37_000724), fba (PYH37_001425).
6) D-Fructose 1,6-bisphosphate <=> D-Fructose 6-phosphate. D-Fructose 1,6-bisphosphate + H2O <=> D-Fructose 6-phosphate + Orthophosphate (R00762, EC 3.1.3.11). Catalysed by fructose-1,6-bisphosphatase I: PYH37_001422.
7) D-Fructose 6-phosphate + D-Glyceraldehyde 3-phosphate <=> D-Erythrose 4-phosphate + D-Xylulose 5-phosphate (R01067, EC 2.2.1.1). Catalysed by transketolase: tkt (PYH37_001424), PYH37_001549, PYH37_003895, PYH37_003896, tkt (PYH37_005318).
8) D-Erythrose 4-phosphate + Glycerone phosphate <=> Sedoheptulose 1,7-bisphosphate. Sedoheptulose 1,7-bisphosphate <=> Glycerone phosphate + D-Erythrose 4-phosphate (R01829, EC 4.1.2.13). Catalysed by fructose-bisphosphate aldolase, class I: PYH37_005322; fructose-bisphosphate aldolase, class II: fba.
9) From the product of step 7: D-Erythrose 4-phosphate + D-Fructose 6-phosphate <=> Sedoheptulose 7-phosphate + D-Glyceraldehyde 3-phosphate. Sedoheptulose 7-phosphate + D-Glyceraldehyde 3-phosphate <=> D-Erythrose 4-phosphate + D-Fructose 6-phosphate (R08575, EC 2.2.1.2). Catalysed by transaldolase: fsa (PYH37_005589).
10) From the product of step 8: Sedoheptulose 1,7-bisphosphate <=> Sedoheptulose 7-phosphate. Reaction R01845. No gene is listed for this step.
11) Sedoheptulose 7-phosphate + D-Glyceraldehyde 3-phosphate <=> D-Ribose 5-phosphate + D-Xylulose 5-phosphate (R01641, EC 2.2.1.1). Catalysed by transketolase: tkt, PYH37_001549, PYH37_003895, PYH37_003896.
12) D-Ribose 5-phosphate <=> D-Ribulose 5-phosphate (R01056, EC 5.3.1.6). Catalysed by ribose 5-phosphate isomerase A: rpiA (PYH37_004238).
13) From the product of step 11: D-Xylulose 5-phosphate <=> D-Ribulose 5-phosphate. D-Ribulose 5-phosphate <=> D-Xylulose 5-phosphate (R01529, EC 5.1.3.1). Catalysed by ribulose-phosphate 3-epimerase: rpe (PYH37_001429), rpe (PYH37_004147).
14) D-Ribulose 5-phosphate <=> D-Ribulose 1,5-bisphosphate. ATP + D-Ribulose 5-phosphate <=> ADP + D-Ribulose 1,5-bisphosphate (R01523, EC 2.7.1.19). Catalysed by phosphoribulokinase: PYH37_001423.

Pentose phosphate pathway (Pentose phosphate cycle) (module M00004, complete in this genome)
1) beta-D-Glucose 6-phosphate <=> D-Glucono-1,5-lactone 6-phosphate. beta-D-Glucose 6-phosphate + NADP+ <=> D-Glucono-1,5-lactone 6-phosphate + NADPH + H+ (R02736, EC 1.1.1.363, 1.1.1.49). Catalysed by glucose-6-phosphate 1-dehydrogenase: zwf (PYH37_002918). Alternatively: beta-D-Glucose 6-phosphate + NAD+ <=> D-Glucono-1,5-lactone 6-phosphate + NADH + H+ (R10907, EC 1.1.1.363). Catalysed by glucose-6-phosphate 1-dehydrogenase: zwf.
2) D-Glucono-1,5-lactone 6-phosphate <=> 6-Phospho-D-gluconate. D-Glucono-1,5-lactone 6-phosphate + H2O <=> 6-Phospho-D-gluconate (R02035, EC 3.1.1.31). Catalysed by 6-phosphogluconolactonase: pgl (PYH37_002917).
3) 6-Phospho-D-gluconate <=> D-Ribulose 5-phosphate. 6-Phospho-D-gluconate + NADP+ <=> D-Ribulose 5-phosphate + CO2 + NADPH + H+ (R01528, EC 1.1.1.44). Catalysed by 6-phosphogluconate dehydrogenase: gndA (PYH37_004323). Alternatively: 6-Phospho-D-gluconate + NAD+ <=> D-Ribulose 5-phosphate + CO2 + NADH + H+ (R10221, EC 1.1.1.343). Catalysed by 6-phosphogluconate dehydrogenase: gndA.
4) D-Ribulose 5-phosphate <=> D-Xylulose 5-phosphate. Reaction R01529 (rpe), as in step 13 of module M00165.
5) From the product of step 3: D-Ribulose 5-phosphate <=> D-Ribose 5-phosphate. Reaction R01056 (rpiA), as in step 12 of module M00165.
6) D-Ribose 5-phosphate + D-Xylulose 5-phosphate <=> Sedoheptulose 7-phosphate + D-Glyceraldehyde 3-phosphate. Reaction R01641 (tkt, PYH37_001549, PYH37_003895, PYH37_003896), as in step 11 of module M00165.
7) Sedoheptulose 7-phosphate + D-Glyceraldehyde 3-phosphate <=> D-Erythrose 4-phosphate + D-Fructose 6-phosphate. Reaction R08575 (fsa), as in step 9 of module M00165.
8) D-Erythrose 4-phosphate + D-Xylulose 5-phosphate <=> D-Fructose 6-phosphate + D-Glyceraldehyde 3-phosphate. Reaction R01067 (tkt, PYH37_001549, PYH37_003895, PYH37_003896), as in step 7 of module M00165.
9) D-Fructose 6-phosphate <=> alpha-D-Glucose 6-phosphate. alpha-D-Glucose 6-phosphate <=> D-Fructose 6-phosphate (R13199, EC 5.3.1.9). Catalysed by glucose-6-phosphate isomerase: pgi (PYH37_002697).
10) alpha-D-Glucose 6-phosphate <=> beta-D-Glucose 6-phosphate (R02739, EC 5.3.1.9). Catalysed by glucose-6-phosphate isomerase: pgi.

Entner-Doudoroff pathway, glucose-6P => glyceraldehyde-3P + pyruvate (module M00008, complete in this genome)
1) beta-D-Glucose 6-phosphate <=> D-Glucono-1,5-lactone 6-phosphate. Reaction R02736 (zwf), as in step 1 of module M00004.
2) D-Glucono-1,5-lactone 6-phosphate <=> 6-Phospho-D-gluconate. Reaction R02035 (pgl), as in step 2 of module M00004.
3) 6-Phospho-D-gluconate <=> 2-Dehydro-3-deoxy-6-phospho-D-gluconate. 6-Phospho-D-gluconate <=> 2-Dehydro-3-deoxy-6-phospho-D-gluconate + H2O (R02036, EC 4.2.1.12). Catalysed by phosphogluconate dehydratase: edd (PYH37_002916).
4) 2-Dehydro-3-deoxy-6-phospho-D-gluconate <=> D-Glyceraldehyde 3-phosphate + Pyruvate (R05605, EC 4.1.2.14). Catalysed by 2-dehydro-3-deoxyphosphogluconate aldolase / (4S)-4-hydroxy-2-oxoglutarate aldolase: PYH37_005434.

Ectoine degradation, ectoine => aspartate (module M00919, complete in this genome)
1) Ectoine <=> N(alpha)-Acetyl-L-2,4-diaminobutyrate. Ectoine + H2O <=> N(alpha)-Acetyl-L-2,4-diaminobutyrate (R09800, EC 3.5.4.44). Catalysed by ectoine hydrolase: doeA (PYH37_000810).
2) N(alpha)-Acetyl-L-2,4-diaminobutyrate <=> L-2,4-Diaminobutanoate. N(alpha)-Acetyl-L-2,4-diaminobutyrate + H2O <=> L-2,4-Diaminobutanoate + Acetate (R09801, EC 3.5.1.125). Catalysed by N2-acetyl-L-2,4-diaminobutanoate deacetylase: doeB (PYH37_000809).
3) L-2,4-Diaminobutanoate <=> L-Aspartate 4-semialdehyde. L-Glutamate + L-Aspartate 4-semialdehyde <=> 2-Oxoglutarate + L-2,4-Diaminobutanoate (R06977, EC 2.6.1.76). Catalysed by diaminobutyrate-2-oxoglutarate transaminase: PYH37_000765, ectB (PYH37_006046); L-2,4-diaminobutyrate transaminase: PYH37_000821, PYH37_006057.
4) L-Aspartate 4-semialdehyde <=> L-Aspartate. L-Aspartate 4-semialdehyde + NAD+ + H2O <=> L-Aspartate + NADH + H+ (R09805, EC 1.2.1.-). Catalysed by aspartate-semialdehyde dehydrogenase: PYH37_000820.

Assimilatory nitrate reduction, nitrate => ammonia (module M00531, complete in this genome)
1) Nitrate <=> Nitrite. Nitrite + Acceptor + H2O <=> Nitrate + Reduced acceptor (R00798, EC 1.7.99.-). Catalysed by assimilatory nitrate reductase catalytic subunit: PYH37_001120.
2) Nitrite <=> Ammonia. Ammonia + 3 NAD+ + 2 H2O <=> Nitrite + 3 NADH + 3 H+ (R00787, EC 1.7.1.4). Catalysed by nitrite reductase [NAD(P)H] small subunit: nirD (PYH37_001119); nitrite reductase [NAD(P)H] large subunit: nirB (PYH37_001118). Alternatively: Ammonia + 3 NADP+ + 2 H2O <=> Nitrite + 3 NADPH + 3 H+ (R00789, EC 1.7.1.4). Catalysed by nitrite reductase [NAD(P)H] small subunit: nirD; nitrite reductase [NAD(P)H] large subunit: nirB.

CAM (Crassulacean acid metabolism), light (module M00169, complete in this genome)
1) (S)-Malate <=> Pyruvate + CO2. (S)-Malate + NADP+ <=> Pyruvate + CO2 + NADPH + H+ (R00216, EC 1.1.1.40). Catalysed by malate dehydrogenase (oxaloacetate-decarboxylating)(NADP+): PYH37_002603, PYH37_004219, PYH37_006375.
2) Pyruvate <=> Phosphoenolpyruvate. ATP + Pyruvate + Orthophosphate <=> AMP + Phosphoenolpyruvate + Diphosphate (R00206, EC 2.7.9.1). Catalysed by pyruvate, orthophosphate dikinase: ppdK (PYH37_003156).

Reductive citrate cycle (Arnon-Buchanan cycle) (module M00173, partly present)
1) Acetyl-CoA <=> Pyruvate. Reaction R01196 or R10866. No gene is listed for this step.
2) Pyruvate <=> Phosphoenolpyruvate. Reaction R00206 (ppdK), as in step 2 of module M00169.
3) Phosphoenolpyruvate <=> Oxaloacetate. Reaction R00345. No gene is listed for this step.
Alternative to steps 2-3: Pyruvate <=> Oxaloacetate. ATP + Pyruvate + HCO3- <=> ADP + Orthophosphate + Oxaloacetate (R00344, EC 6.4.1.1). Catalysed by pyruvate carboxylase: pyc (PYH37_005754).
4) Oxaloacetate <=> (S)-Malate. (S)-Malate + NAD+ <=> Oxaloacetate + NADH + H+ (R00342, EC 1.1.1.37). Catalysed by malate dehydrogenase: mdh (PYH37_005603).
5) (S)-Malate <=> Fumarate. (S)-Malate <=> Fumarate + H2O (R01082, EC 4.2.1.2). Catalysed by fumarate hydratase, class II: fumC (PYH37_004241), PYH37_006374.
6) Fumarate <=> Succinate. Quinone + Succinate <=> Hydroquinone + Fumarate (R02164, EC 1.3.5.1). Catalysed by succinate dehydrogenase flavoprotein subunit: sdhA (PYH37_005608); succinate dehydrogenase iron-sulfur subunit: PYH37_005607; succinate dehydrogenase cytochrome b subunit: sdhC (PYH37_005610); succinate dehydrogenase membrane anchor subunit: sdhD (PYH37_005609).
7) Succinate <=> Succinyl-CoA. ATP + Succinate + CoA <=> ADP + Orthophosphate + Succinyl-CoA (R00405, EC 6.2.1.5). Catalysed by succinyl-CoA synthetase alpha subunit: sucD (PYH37_005601); succinyl-CoA synthetase beta subunit: sucC (PYH37_005602).
8) Succinyl-CoA <=> 2-Oxoglutarate. Reaction R01197. No gene is listed for this step.
9) 2-Oxoglutarate <=> Isocitrate. Isocitrate + NADP+ <=> 2-Oxoglutarate + CO2 + NADPH + H+ (R00267, EC 1.1.1.42). Catalysed by isocitrate dehydrogenase: PYH37_004176.
10) Isocitrate <=> cis-Aconitate. Isocitrate <=> cis-Aconitate + H2O (R01900, EC 4.2.1.3). Catalysed by aconitate hydratase: acnA (PYH37_005706).
11) cis-Aconitate <=> Citrate. Citrate <=> cis-Aconitate + H2O (R01325, EC 4.2.1.3). Catalysed by aconitate hydratase: acnA.
12) Citrate <=> (3S)-Citryl-CoA. Reaction R01322. No gene is listed for this step.
13) (3S)-Citryl-CoA <=> Oxaloacetate + Acetyl-CoA. Reaction R00354. No gene is listed for this step.

Formaldehyde assimilation, serine pathway (module M00346, partly present)
1) Glycine <=> L-Serine. 5,10-Methylenetetrahydrofolate + Glycine + H2O <=> Tetrahydrofolate + L-Serine (R00945, EC 2.1.2.1). Catalysed by glycine hydroxymethyltransferase: PYH37_003445.
2) L-Serine <=> Hydroxypyruvate. L-Serine + Glyoxylate <=> Hydroxypyruvate + Glycine (R00588, EC 2.6.1.45). Catalysed by alanine-glyoxylate transaminase / serine-glyoxylate transaminase / serine-pyruvate transaminase: PYH37_000575.
3) Hydroxypyruvate <=> D-Glycerate. D-Glycerate + NAD+ <=> Hydroxypyruvate + NADH + H+ (R01388, EC 1.1.1.26, 1.1.1.81). Catalysed by glyoxylate reductase: PYH37_002362; glyoxylate/hydroxypyruvate reductase: PYH37_002344, PYH37_003919.
4) D-Glycerate <=> 2-Phospho-D-glycerate. D-Glycerate + ATP <=> 2-Phospho-D-glycerate + ADP (R08572, EC 2.7.1.165). Catalysed by glycerate 2-kinase: PYH37_001732; glycerate 2-kinase: PYH37_002061, PYH37_005764.
5) 2-Phospho-D-glycerate <=> Phosphoenolpyruvate. 2-Phospho-D-glycerate <=> Phosphoenolpyruvate + H2O (R00658, EC 4.2.1.11). Catalysed by enolase 1/2/3: eno (PYH37_003690).
6) Phosphoenolpyruvate <=> Oxaloacetate. Reaction R00345. No gene is listed for this step.
7) Oxaloacetate <=> (S)-Malate. Reaction R00342 (mdh), as in step 4 of module M00173.
8) (S)-Malate <=> L-Malyl-CoA. ATP + (S)-Malate + CoA <=> ADP + Orthophosphate + L-Malyl-CoA (R01256, EC 6.2.1.9). Catalysed by malate-CoA ligase subunit alpha: sucD (PYH37_000578); malate-CoA ligase subunit beta: PYH37_000577.
9) L-Malyl-CoA <=> Glyoxylate. L-Malyl-CoA <=> Acetyl-CoA + Glyoxylate (R00473, EC 4.1.3.24). Catalysed by malyl-CoA/(S)-citramalyl-CoA lyase: PYH37_000576.
10) Glyoxylate <=> Glycine. Reaction R00588 (PYH37_000575), as in step 2 of module M00346.

Ethylmalonyl pathway (module M00373, partly present)
1) Acetyl-CoA <=> Acetoacetyl-CoA. 2 Acetyl-CoA <=> CoA + Acetoacetyl-CoA (R00238, EC 2.3.1.9). Catalysed by acetyl-CoA C-acetyltransferase: PYH37_001562, PYH37_002740, PYH37_003097, PYH37_005491, PYH37_005740, PYH37_006053.
2) Acetoacetyl-CoA <=> (R)-3-Hydroxybutanoyl-CoA. (R)-3-Hydroxybutanoyl-CoA + NADP+ <=> Acetoacetyl-CoA + NADPH + H+ (R01977, EC 1.1.1.36). Catalysed by acetoacetyl-CoA reductase: PYH37_005739.
3) (R)-3-Hydroxybutanoyl-CoA <=> Crotonoyl-CoA. Reaction R03027. No gene is listed for this step.
4) Crotonoyl-CoA <=> (2S)-Ethylmalonyl-CoA. Reaction R09291. No gene is listed for this step.
5) (2S)-Ethylmalonyl-CoA <=> (2R)-Ethylmalonyl-CoA (R09979, EC 5.1.99.1). Catalysed by methylmalonyl-CoA/ethylmalonyl-CoA epimerase: mce (PYH37_003525).
6) (2R)-Ethylmalonyl-CoA <=> (2S)-Methylsuccinyl-CoA. Reaction R09292. No gene is listed for this step.
7) (2S)-Methylsuccinyl-CoA <=> 2-Methylfumaryl-CoA. Reaction R09293. No gene is listed for this step.
8) 2-Methylfumaryl-CoA <=> L-erythro-3-Methylmalyl-CoA. Reaction R05076. No gene is listed for this step.
9) L-erythro-3-Methylmalyl-CoA <=> Propanoyl-CoA + Glyoxylate. Propanoyl-CoA + Glyoxylate <=> L-erythro-3-Methylmalyl-CoA (R00934, EC 4.1.3.24). Catalysed by malyl-CoA/(S)-citramalyl-CoA lyase: PYH37_000576.
10) Glyoxylate <=> L-Malyl-CoA. Reaction R00473 (PYH37_000576), as in step 9 of module M00346.
11) L-Malyl-CoA <=> (S)-Malate. Reaction R10612. No gene is listed for this step.
12) From the product of step 9: Propanoyl-CoA <=> (S)-Methylmalonyl-CoA. ATP + Propanoyl-CoA + HCO3- <=> ADP + Orthophosphate + (S)-Methylmalonyl-CoA (R01859, EC 6.4.1.3). Catalysed by propionyl-CoA carboxylase alpha subunit: PYH37_001186; propionyl-CoA carboxylase beta subunit: PYH37_001184; acetyl-CoA/propionyl-CoA/long-chain acyl-CoA carboxylase, biotin carboxylase, biotin carboxyl carrier protein: PYH37_001526.
13) (S)-Methylmalonyl-CoA <=> (R)-Methylmalonyl-CoA. (R)-Methylmalonyl-CoA <=> (S)-Methylmalonyl-CoA (R02765, EC 5.1.99.1). Catalysed by methylmalonyl-CoA/ethylmalonyl-CoA epimerase: mce.
14) (R)-Methylmalonyl-CoA <=> Succinyl-CoA (R00833, EC 5.4.99.2). Catalysed by methylmalonyl-CoA mutase: scpA (PYH37_001187).

Assimilatory sulfate reduction, sulfate => H2S (module M00176, partly present)
1) Sulfate <=> Adenylyl sulfate. ATP + Sulfate <=> Diphosphate + Adenylyl sulfate (R00529, EC 2.7.7.4). Catalysed by bifunctional enzyme CysN/CysC: cysN (PYH37_001066), nodQ (PYH37_005881); sulfate adenylyltransferase subunit 1: cysN (PYH37_003167); sulfate adenylyltransferase subunit 2: cysD (PYH37_001067), cysD (PYH37_003168), cysD (PYH37_005880).
2) Adenylyl sulfate <=> 3'-Phosphoadenylyl sulfate. ATP + Adenylyl sulfate <=> ADP + 3'-Phosphoadenylyl sulfate (R00509, EC 2.7.1.25). Catalysed by bifunctional enzyme CysN/CysC: cysN, nodQ.
3) 3'-Phosphoadenylyl sulfate <=> Sulfite. Thioredoxin + 3'-Phosphoadenylyl sulfate <=> Thioredoxin disulfide + Sulfite + Adenosine 3',5'-bisphosphate (R02021, EC 1.8.4.8). Catalysed by phosphoadenosine phosphosulfate reductase: PYH37_003169.
4) Sulfite <=> Hydrogen sulfide. Hydrogen sulfide + 3 NADP+ + 3 H2O <=> Sulfite + 3 NADPH + 3 H+ (R00858, EC 1.8.1.2). Catalysed by sulfite reductase (NADPH) hemoprotein beta-component: PYH37_003719.

Ectoine biosynthesis, aspartate => ectoine (module M00033, partly present)
1) L-Aspartate <=> 4-Phospho-L-aspartate. ATP + L-Aspartate <=> ADP + 4-Phospho-L-aspartate (R00480, EC 2.7.2.4). Catalysed by aspartate kinase: PYH37_005110.
2) 4-Phospho-L-aspartate <=> L-Aspartate 4-semialdehyde. L-Aspartate 4-semialdehyde + Orthophosphate + NADP+ <=> 4-Phospho-L-aspartate + NADPH + H+ (R02291, EC 1.2.1.11). Catalysed by aspartate-semialdehyde dehydrogenase: PYH37_005785, PYH37_006264.
3) L-Aspartate 4-semialdehyde <=> L-2,4-Diaminobutanoate. Reaction R06977 (PYH37_000765, ectB, PYH37_000821, PYH37_006057), as in step 3 of module M00919.
4) L-2,4-Diaminobutanoate <=> N(gamma)-Acetyldiaminobutyrate. Reaction R06978. No gene is listed for this step.
5) N(gamma)-Acetyldiaminobutyrate <=> Ectoine. Reaction R06979. No gene is listed for this step.

Galacturonate degradation, bacteria, galacturonate => pyruvate + glyceraldehyde-3P (module M00631, partly present)
1) D-Galacturonate <=> D-Tagaturonate (R01983, EC 5.3.1.12). Catalysed by glucuronate isomerase: uxaC (PYH37_001578).
2) D-Tagaturonate <=> D-Altronate. Reaction R02555. No gene is listed for this step.
3) D-Altronate <=> 2-Dehydro-3-deoxy-D-gluconate. Reaction R01540. No gene is listed for this step.
4) 2-Dehydro-3-deoxy-D-gluconate <=> 2-Dehydro-3-deoxy-6-phospho-D-gluconate. ATP + 2-Dehydro-3-deoxy-D-gluconate <=> ADP + 2-Dehydro-3-deoxy-6-phospho-D-gluconate (R01541, EC 2.7.1.45). Catalysed by 2-dehydro-3-deoxygluconokinase: PYH37_004885.
5) 2-Dehydro-3-deoxy-6-phospho-D-gluconate <=> Pyruvate + D-Glyceraldehyde 3-phosphate. Reaction R05605 (PYH37_005434), as in step 4 of module M00008.

Further reactions
Acetyl-CoA <=> Malonyl-CoA. ATP + Acetyl-CoA + HCO3- <=> ADP + Orthophosphate + Malonyl-CoA (R00742, EC 6.4.1.2). Catalysed by acetyl-CoA carboxylase, biotin carboxylase subunit: accC (PYH37_003565), accC (PYH37_006294); acetyl-CoA carboxylase carboxyl transferase subunit alpha: PYH37_005182; acetyl-CoA carboxylase carboxyl transferase subunit beta: accD (PYH37_002220); acetyl-CoA carboxylase biotin carboxyl carrier protein: accB (PYH37_003566), PYH37_006295; acetyl-CoA/propionyl-CoA/long-chain acyl-CoA carboxylase, biotin carboxylase, biotin carboxyl carrier protein: PYH37_001526.
3-Hydroxypropionyl-CoA <=> Propenoyl-CoA. 3-Hydroxypropionyl-CoA <=> Propenoyl-CoA + H2O (R03045, EC 4.2.1.17). Catalysed by enoyl-CoA hydratase: PYH37_002569; 3-hydroxyacyl-CoA dehydrogenase / enoyl-CoA hydratase / 3-hydroxybutyryl-CoA epimerase: PYH37_002739.
(3S)-Citramalyl-CoA <=> Acetyl-CoA + Pyruvate (R00237, EC 4.1.3.25). Catalysed by malyl-CoA/(S)-citramalyl-CoA lyase: PYH37_000576.
Crotonoyl-CoA <=> (S)-3-Hydroxybutanoyl-CoA. (S)-3-Hydroxybutanoyl-CoA <=> Crotonoyl-CoA + H2O (R03026, EC 4.2.1.17). Catalysed by enoyl-CoA hydratase: PYH37_002569; 3-hydroxyacyl-CoA dehydrogenase / enoyl-CoA hydratase / 3-hydroxybutyryl-CoA epimerase: PYH37_002739; enoyl-CoA hydratase: PYH37_006063.
(S)-3-Hydroxybutanoyl-CoA <=> Acetoacetyl-CoA. (S)-3-Hydroxybutanoyl-CoA + NAD+ <=> Acetoacetyl-CoA + NADH + H+ (R01975, EC 1.1.1.35). Catalysed by 3-hydroxyacyl-CoA dehydrogenase / enoyl-CoA hydratase / 3-hydroxybutyryl-CoA epimerase: PYH37_002739.
Catechol <=> 2-Hydroxymuconate semialdehyde. Catechol + Oxygen <=> 2-Hydroxymuconate semialdehyde (R00816, EC 1.13.11.2). Catalysed by catechol 2,3-dioxygenase: PYH37_003221.
2-Hydroxymuconate <=> gamma-Oxalocrotonate (R03966, EC 5.3.2.6). Catalysed by 4-oxalocrotonate tautomerase: PYH37_000998, PYH37_004355.
4-Methylcatechol <=> 2-Hydroxy-5-methyl-cis,cis-muconic semialdehyde. 4-Methylcatechol + Oxygen <=> 2-Hydroxy-5-methyl-cis,cis-muconic semialdehyde (R05295, EC 1.13.11.2). Catalysed by catechol 2,3-dioxygenase: PYH37_003221.
2-Hydroxy-5-methyl-cis,cis-muconate <=> 2-Oxo-5-methyl-cis-muconate (R05389, EC 5.3.2.6). Catalysed by 4-oxalocrotonate tautomerase: PYH37_000998, PYH37_004355.
Oxaloacetate + Acetyl-CoA <=> Citrate. Citrate + CoA <=> Acetyl-CoA + H2O + Oxaloacetate (R00351, EC 2.3.3.1). Catalysed by citrate synthase: gltA (PYH37_003757).
Isocitrate <=> Oxalosuccinate. Isocitrate + NADP+ <=> Oxalosuccinate + NADPH + H+ (R01899, EC 1.1.1.42). Catalysed by isocitrate dehydrogenase: PYH37_004176.
Oxalosuccinate <=> 2-Oxoglutarate. Oxalosuccinate <=> 2-Oxoglutarate + CO2 (R00268, EC 1.1.1.42). Catalysed by isocitrate dehydrogenase: PYH37_004176.
2-Oxoglutarate <=> L-Glutamate. L-Glutamate + NADP+ + H2O <=> 2-Oxoglutarate + Ammonia + NADPH + H+ (R00248, EC 1.4.1.13, 1.4.1.3). Catalysed by glutamate dehydrogenase (NAD(P)+): PYH37_006051; glutamate synthase (NADPH) large chain: gltB (PYH37_005369); glutamate synthase (NADPH) small chain: PYH37_005368.
L-Glutamate <=> L-threo-3-Methylaspartate. L-threo-3-Methylaspartate <=> L-Glutamate (R00262, EC 5.4.99.1). Catalysed by methylaspartate mutase sigma subunit: PYH37_006265.
5-Oxopentanoate <=> Glutarate. 5-Oxopentanoate + NAD+ + H2O <=> Glutarate + NADH + H+ (R02401, EC 1.2.1.20). Catalysed by succinate-semialdehyde dehydrogenase / glutarate-semialdehyde dehydrogenase: PYH37_000717, PYH37_003915, gabD (PYH37_005824).
Glutarate <=> Glutaryl-CoA. Glutarate + Succinyl-CoA <=> Glutaryl-CoA + Succinate (R13035, EC 2.8.3.-). Catalysed by glutaryl-CoA transferase: PYH37_000715.
Glutaryl-CoA <=> Crotonoyl-CoA. Glutaryl-CoA + Electron-transferring flavoprotein <=> Crotonoyl-CoA + Reduced electron-transferring flavoprotein + CO2 (R02488, EC 1.3.8.6). Catalysed by glutaryl-CoA dehydrogenase: PYH37_000714.
D-Lysine <=> 6-Amino-2-oxohexanoate (R13034). Catalysed by D-lysine oxidase: PYH37_002960.
L-Pipecolate <=> (S)-2,3,4,5-Tetrahydropyridine-2-carboxylate. (S)-2,3,4,5-Tetrahydropyridine-2-carboxylate <=> L-Pipecolate (R08414). Catalysed by L-pipecolate oxidase: PYH37_004680.
L-2-Aminoadipate 6-semialdehyde <=> L-2-Aminoadipate (R13037). Catalysed by L-aminoadipate-semialdehyde dehydrogenase: PYH37_005762.
2-Oxoadipate <=> (R)-2-Hydroxyglutarate. 2-Oxoadipate + Oxygen <=> (R)-2-Hydroxyglutarate + CO2 (R13011, EC 1.13.11.93). Catalysed by 2-oxoadipate dioxygenase/decarboxylase: PYH37_005760.
trans-Cinnamate <=> cis-3-(3-Carboxyethenyl)-3,5-cyclohexadiene-1,2-diol. trans-Cinnamate + Oxygen + NADH + H+ <=> cis-3-(3-Carboxyethenyl)-3,5-cyclohexadiene-1,2-diol + NAD+ (R06783, EC 1.14.12.19). Catalysed by 3-phenylpropionate/trans-cinnamate dioxygenase ferredoxin reductase component: PYH37_000413, PYH37_003003; 3-phenylpropionate/trans-cinnamate dioxygenase ferredoxin component: PYH37_000412, PYH37_000634.
5-Carboxy-2-pentenoyl-CoA <=> (3S)-3-Hydroxyadipyl-CoA. 5-Carboxy-2-pentenoyl-CoA + H2O <=> (3S)-3-Hydroxyadipyl-CoA (R06942, EC 4.2.1.17). Catalysed by enoyl-CoA hydratase: PYH37_002569; 3-hydroxyacyl-CoA dehydrogenase / enoyl-CoA hydratase / 3-hydroxybutyryl-CoA epimerase: PYH37_002739.
(3S)-3-Hydroxyadipyl-CoA <=> 3-Oxoadipyl-CoA. (3S)-3-Hydroxyadipyl-CoA + NAD+ <=> 3-Oxoadipyl-CoA + NADH + H+ (R06941, EC 1.1.1.157, 1.1.1.35). Catalysed by 3-hydroxybutyryl-CoA dehydrogenase: PYH37_005144; 3-hydroxyacyl-CoA dehydrogenase / enoyl-CoA hydratase / 3-hydroxybutyryl-CoA epimerase: PYH37_002739.
3-Oxoadipyl-CoA <=> Succinyl-CoA. Succinyl-CoA + Acetyl-CoA <=> CoA + 3-Oxoadipyl-CoA (R00829, EC 2.3.1.174). Catalysed by 3-oxoadipyl-CoA thiolase: pcaF (PYH37_001856).
Acetate <=> Acetyl phosphate. ATP + Acetate <=> ADP + Acetyl phosphate (R00315, EC 2.7.2.1). Catalysed by acetate kinase: PYH37_001173.
Acetate <=> Acetyl-CoA. ATP + Acetate + CoA <=> AMP + Diphosphate + Acetyl-CoA (R00235, EC 6.2.1.1). Catalysed by acetyl-CoA synthetase: PYH37_005130, acs (PYH37_005796).
Formate + Tetrahydrofolate <=> 10-Formyltetrahydrofolate. Tetrahydrofolate + Formate + ATP <=> ADP + Orthophosphate + 10-Formyltetrahydrofolate (R00943, EC 6.3.4.3). Catalysed by formate--tetrahydrofolate ligase: PYH37_004870.
10-Formyltetrahydrofolate <=> 5,10-Methenyltetrahydrofolate. 5,10-Methenyltetrahydrofolate + H2O <=> 10-Formyltetrahydrofolate + H+ (R01655, EC 3.5.4.9). Catalysed by methylenetetrahydrofolate dehydrogenase (NADP+) / methenyltetrahydrofolate cyclohydrolase: folD (PYH37_002907).
5,10-Methenyltetrahydrofolate <=> 5,10-Methylenetetrahydrofolate. 5,10-Methylenetetrahydrofolate + NADP+ <=> 5,10-Methenyltetrahydrofolate + NADPH (R01220, EC 1.5.1.5). Catalysed by methylenetetrahydrofolate dehydrogenase (NADP+) / methenyltetrahydrofolate cyclohydrolase: folD.
5,10-Methylenetetrahydrofolate <=> 5-Methyltetrahydrofolate. 5-Methyltetrahydrofolate + NAD+ <=> 5,10-Methylenetetrahydrofolate + NADH + H+ (R07168, EC 1.5.1.54). Catalysed by methylenetetrahydrofolate reductase (NADH): PYH37_004373, metF (PYH37_004669).
5-Aminopentanal <=> 5-Aminopentanoate. 5-Aminopentanal + NAD+ + H2O <=> 5-Aminopentanoate + NADH + H+ (R12215, EC 1.2.1.19). Catalysed by aminobutyraldehyde dehydrogenase: PYH37_004740.
Nicotinate <=> 6-Hydroxynicotinate. Nicotinate + H2O + 2 Ferricytochrome <=> 6-Hydroxynicotinate + 2 Ferrocytochrome + 2 H+ (R09473, EC 1.17.2.1). Catalysed by nicotinate dehydrogenase subunit A: PYH37_001905; nicotinate dehydrogenase subunit B: PYH37_001904.
Maleic acid <=> Fumarate (R01087, EC 5.2.1.1). Catalysed by maleate isomerase: eutA (PYH37_000813), PYH37_006109.
(2R)-3-Sulfolactate <=> 3-Sulfopyruvate. (2R)-3-Sulfolactate + NAD+ <=> 3-Sulfopyruvate + NADH + H+ (R07136, EC 1.1.1.37). Catalysed by malate dehydrogenase: mdh.
Trimethylamine <=> 2-(Methylthio)ethanesulfonate. Trimethylamine + Coenzyme M <=> 2-(Methylthio)ethanesulfonate + Dimethylamine (R09124, EC 2.1.1.250). Catalysed by trimethylamine---corrinoid protein Co-methyltransferase: PYH37_003027, PYH37_004363, PYH37_004745.
3-Oxopropanoate <=> Acetyl-CoA. 3-Oxopropanoate + CoA + NAD+ <=> Acetyl-CoA + CO2 + NADH + H+ (R00705, EC 1.2.1.18, 1.2.1.27). Catalysed by malonate-semialdehyde dehydrogenase (acetylating) / methylmalonate-semialdehyde dehydrogenase: PYH37_002942.
3-Oxopropanoate <=> Acetyl-CoA. 3-Oxopropanoate + CoA + NADP+ <=> Acetyl-CoA + CO2 + NADPH + H+ (R00706, EC 1.2.1.18). Catalysed by malonate-semialdehyde dehydrogenase (acetylating) / methylmalonate-semialdehyde dehydrogenase: PYH37_002942.
Oxaloacetate <=> Phosphoenolpyruvate. ATP + Oxaloacetate <=> ADP + Phosphoenolpyruvate + CO2 (R00341, EC 4.1.1.49). Catalysed by phosphoenolpyruvate carboxykinase (ATP): PYH37_002234.
2-Oxo-2,3-dihydrofuran-5-acetate <=> 3-Oxoadipate. 2-Oxo-2,3-dihydrofuran-5-acetate + H2O <=> 3-Oxoadipate (R02991, EC 3.1.1.24). Catalysed by 3-oxoadipate enol-lactonase: pcaD (PYH37_001868).
3-(Methylthio)propanoyl-CoA <=> 3-(Methylthio)acryloyl-CoA. 3-(Methylthio)propanoyl-CoA + Acceptor <=> 3-(Methylthio)acryloyl-CoA + Reduced acceptor (R11130, EC 1.3.99.41). Catalysed by 3-(methylsulfanyl)propanoyl-CoA dehydrogenase: PYH37_002741, PYH37_003085.
Methanol <=> Formaldehyde. Methanol + 2 Ferricytochrome cL <=> Formaldehyde + 2 Ferrocytochrome cL + 2 H+ (R01146, EC 1.1.2.10). Catalysed by lanthanide-dependent methanol dehydrogenase: PYH37_001447, PYH37_003874.
Thiosulfate <=> Tetrathionate. 2 Thiosulfate + 2 Ferricytochrome c <=> Tetrathionate + 2 Ferrocytochrome c (R00029, EC 1.8.2.2). Catalysed by thiosulfate dehydrogenase: PYH37_000527.
Thiosulfate <=> Sulfate. Thiosulfate + 5 H2O + 8 Ferricytochrome c <=> 2 Sulfate + 8 Ferrocytochrome c + 10 H+ (R10151). Catalysed by sulfur-oxidizing protein SoxY: PYH37_000523, PYH37_001453; sulfur-oxidizing protein SoxZ: soxZ (PYH37_000524).
Hydrogen sulfide <=> Sulfur. Hydrogen sulfide + 2 Ferricytochrome c <=> Sulfur + 2 Ferrocytochrome c + 2 H+ (R09499, EC 1.8.2.3). Catalysed by sulfide dehydrogenase [flavocytochrome c] flavoprotein chain: PYH37_000526.
(Z)-But-2-ene-1,2,3-tricarboxylate <=> (2S,3R)-3-Hydroxybutane-1,2,3-tricarboxylate. (2S,3R)-3-Hydroxybutane-1,2,3-tricarboxylate <=> (Z)-But-2-ene-1,2,3-tricarboxylate + H2O (R04425, EC 4.2.1.99). Catalysed by aconitate hydratase A / 2-methylisocitrate dehydratase: acnA.
Acetaldehyde <=> Acetate. Acetaldehyde + NAD+ + H2O <=> Acetate + NADH + H+ (R00710, EC 1.2.1.3). Catalysed by aldehyde dehydrogenase (NAD+): PYH37_000924, PYH37_003917, PYH37_005068.
Acetaldehyde <=> Acetate. Acetaldehyde + NADP+ + H2O <=> Acetate + NADPH + H+ (R00711, EC 1.2.1.-). Catalysed by aldehyde dehydrogenase: PYH37_004825.
Acetylene <=> Ethylene. Acetylene + Reduced ferredoxin + 2 H+ + ATP + H2O <=> Ethylene + Oxidized ferredoxin + ADP + Orthophosphate (R05496, EC 1.18.6.1). Catalysed by nitrogenase molybdenum-iron protein alpha chain: nifD (PYH37_005860); nitrogenase iron protein NifH: nifH (PYH37_005859); nitrogenase molybdenum-iron protein beta chain: nifK (PYH37_005861).
Glycolate <=> Glyoxylate. Glycolate + NADP+ <=> Glyoxylate + NADPH + H+ (R00465, EC 1.1.1.79). Catalysed by glyoxylate/hydroxypyruvate reductase: PYH37_002344, PYH37_003919.
Glycolate <=> Glyoxylate. Glycolate + Oxygen <=> Glyoxylate + Hydrogen peroxide (R00475, EC 1.1.3.15). Catalysed by glycolate dehydrogenase FAD-linked subunit: PYH37_002991; glycolate dehydrogenase FAD-binding subunit: glcE (PYH37_002992); glycolate dehydrogenase iron-sulfur subunit: glcF (PYH37_002994).
Glycolate <=> Glyoxylate. Glycolate + Acceptor <=> Glyoxylate + Reduced acceptor (R00476, EC 1.1.99.14). Catalysed by glycolate dehydrogenase FAD-linked subunit: PYH37_002991; glycolate dehydrogenase FAD-binding subunit: glcE; glycolate dehydrogenase iron-sulfur subunit: glcF.
Glycolate <=> Glyoxylate. Glycolate + NAD+ <=> Glyoxylate + NADH + H+ (R00717, EC 1.1.1.26). Catalysed by glyoxylate reductase: PYH37_002362.
Fumarate + Acetoacetate <=> 4-Fumarylacetoacetate. Acetoacetate + Fumarate <=> 4-Fumarylacetoacetate + H2O (R01364, EC 3.7.1.2). Catalysed by fumarylacetoacetate (FAA) hydrolase: PYH37_005494.
(S)-Malate <=> Glyoxylate. (S)-Malate + CoA <=> Acetyl-CoA + H2O + Glyoxylate (R00472, EC 2.3.3.9). Catalysed by malate synthase: PYH37_002251.
Pyruvate <=> Phosphoenolpyruvate. ATP + Pyruvate <=> ADP + Phosphoenolpyruvate (R00200, EC 2.7.1.40). Catalysed by pyruvate kinase: pyk (PYH37_005346).
Phosphoenolpyruvate <=> 3-Phosphonopyruvate (R00661, EC 5.4.2.9). Catalysed by phosphoenolpyruvate phosphomutase: aepX (PYH37_006200).
Pyruvate <=> Acetyl-CoA. Pyruvate + CoA + NAD+ <=> Acetyl-CoA + CO2 + NADH + H+ (R00209, EC 1.2.1.104). Catalysed by pyruvate dehydrogenase E1 component subunit alpha: pdhA (PYH37_003692); pyruvate dehydrogenase E1 component subunit beta: PYH37_003693; dihydrolipoyl dehydrogenase: lpdA (PYH37_003698), lpdA (PYH37_005490), lpdA (PYH37_005593); pyruvate dehydrogenase E2 component (dihydrolipoyllysine-residue acetyltransferase): PYH37_003694.
Pyruvate + Succinate semialdehyde <=> 2,4-Dihydroxyhept-2-enedioate. Succinate semialdehyde + Pyruvate <=> 2,4-Dihydroxyhept-2-enedioate (R01647, EC 4.1.2.52). Catalysed by 4-hydroxy-2-oxoheptanedioate aldolase: PYH37_005825.
Succinate semialdehyde <=> Succinate. Succinate semialdehyde + NAD+ + H2O <=> Succinate + NADH + H+ (R00713, EC 1.2.1.16). Catalysed by succinate-semialdehyde dehydrogenase / glutarate-semialdehyde dehydrogenase: PYH37_000717, PYH37_003915, gabD.
Succinate semialdehyde <=> Succinate. Succinate semialdehyde + NADP+ + H2O <=> Succinate + NADPH + H+ (R00714, EC 1.2.1.16, 1.2.1.79). Catalysed by succinate-semialdehyde dehydrogenase / glutarate-semialdehyde dehydrogenase: PYH37_000717, PYH37_003915, gabD.
(S)-3-Hydroxybutanoyl-CoA <=> Acetoacetyl-CoA. (S)-3-Hydroxybutanoyl-CoA + NADP+ <=> Acetoacetyl-CoA + NADPH + H+ (R01976, EC 1.1.1.157). Catalysed by 3-hydroxybutyryl-CoA dehydrogenase: PYH37_005144.
L-Glutamate <=> L-Glutamine. 2 L-Glutamate + NADP+ <=> L-Glutamine + 2-Oxoglutarate + NADPH + H+ (R00114, EC 1.4.1.13). Catalysed by glutamate synthase (NADPH) large chain: gltB; glutamate synthase (NADPH) small chain: PYH37_005368.
L-Glutamate <=> 2-Oxoglutarate. L-Glutamate + NAD+ + H2O <=> 2-Oxoglutarate + Ammonia + NADH + H+ (R00243, EC 1.4.1.2, 1.4.1.3). Catalysed by glutamate dehydrogenase (NAD(P)+): PYH37_006051; glutamate dehydrogenase: PYH37_005789.
2-Oxoglutarate <=> Succinyl-CoA. 2-Oxoglutarate + CoA + NAD+ <=> Succinyl-CoA + CO2 + NADH + H+ (R08549, EC 1.2.1.105). Catalysed by 2-oxoglutarate dehydrogenase E1 component: PYH37_005600; dihydrolipoyl dehydrogenase: lpdA; 2-oxoglutarate dehydrogenase E2 component (dihydrolipoamide succinyltransferase): odhB (PYH37_005599).
4-Aminobutanoate <=> Succinate semialdehyde. 4-Aminobutanoate + 2-Oxoglutarate <=> Succinate semialdehyde + L-Glutamate (R01648, EC 2.6.1.19). Catalysed by 4-aminobutyrate aminotransferase: PYH37_000718.
